AGORA 1.03 Shigella flexneri 2002017: Pyruvate metabolism
Organism: Shigella flexneri 2002017
27 reactions and 39 genes.

- CO2 + NADH + Succinyl-CoA -> 2-Oxoglutarate + CoA + NAD+ in the cytosol. 2-Oxogluterate synthase, encoded by 591020.3.peg.665 or 591020.3.peg.666.
- D-Glyceraldehyde + H+ + NADH <-> Glycerol + NAD+ in the cytosol. alcohol dehydrogenase (glycerol) (EC 1.1.1.21, 1.1.1.72), encoded by g.2556.peg.222 or g.2556.peg.4739 or g.2556.peg.1050 or g.2556.peg.3988.
- H2O + (S)-lactaldehyde + NAD+ -> 2 H+ + (S)-lactate + NADH in the cytosol. Lactaldehyde Dehydrogenase (EC 1.2.1.22), encoded by g.2556.peg.3860 or g.2556.peg.1385.
- (S)-lactate -> acetaldehyde + Formate in the cytosol. S lactate acetaldehyde lyase formate forming, irreversible, encoded by g.2556.peg.4155.
- acetaldehyde + CoA + NAD+ <-> Acetyl-CoA + H+ + NADH in the cytosol. acetaldehyde dehydrogenase (acetylating) (EC 1.2.1.10), encoded by g.2556.peg.222.
- Acetyl-CoA + Carboxybiotin-carboxyl-carrier protein -> Holocarboxylase (biotin covalent bound to Lys residue of apoC) + Malonyl-CoA in the cytosol. Acetyl-CoA:carbon-dioxide ligase (ADP-forming), encoded by g.2556.peg.1859 and g.2556.peg.2159.
- Acetyl-CoA + CO2 + Reduced ferredoxin <-> CoA + Oxidized ferredoxin + H+ + pyruvate in the cytosol. Pyruvate-flavodoxin oxidoreductase (EC 1.2.7.-), encoded by g.2556.peg.1209.
- (R)-lactate + NAD+ <-> H+ + NADH + pyruvate in the cytosol. D-Lactate Dehydrogenase (EC 1.1.1.28), encoded by (g.2556.peg.1894 or g.2556.peg.1258) or (g.2556.peg.1258 or g.2556.peg.1894).
- CoA + pyruvate -> Acetyl-CoA + Formate in the cytosol. pyruvate formate lyase (EC 2.3.1.54), encoded by (g.2556.peg.603 or g.2556.peg.4272 or g.2556.peg.3571 or g.2556.peg.2366 or g.2556.peg.5265) or (g.2556.peg.5333 or g.2556.peg.4503 or g.2556.peg.535).
- Acetyl-CoA + phosphate <-> Acetyl phosphate + CoA in the cytosol. phosphotransacetylase (EC 2.3.1.8), encoded by g.2556.peg.2846.
- acetate + ATP <-> Acetyl phosphate + ADP in the cytosol. acetate kinase (EC 2.7.2.1, 2.7.2.15), encoded by (g.2556.peg.2981 or g.2556.peg.3951) or g.2556.peg.3951.
- Acetyl phosphate + H2O -> acetate + H+ + phosphate in the cytosol. acylphosphatase (2) (EC 3.6.1.7), encoded by g.2556.peg.315.
- acetate + Diphosphate -> Acetyl phosphate + phosphate in the cytosol. Pyrophosphate:acetate phosphotransferase, encoded by g.2556.peg.4978.
- H2O + pyruvate + Ubiquinone-8 -> acetate + CO2 + Ubiquinol-8 in the cytosol. pyruvate oxidase, encoded by g.2556.peg.5353.
- 2 Ferricytochrome c + (S)-lactate -> 2 Ferrocytochrome C + 2 H+ + pyruvate in the cytosol. L-Lactate dehydrogenase, irreversible, encoded by g.2556.peg.3225.
- (S)-lactate + Ubiquinone-8 -> pyruvate + Ubiquinol-8 in the cytosol. L-Lactate dehydrogenase (ubiquinone) (EC 1.1.2.3), encoded by g.2556.peg.3225.
- (S)-lactate + Menaquinone 8 -> Menaquinol 8 + pyruvate in the cytosol. L-Lactate dehydrogenase (menaquinone) (EC 1.1.2.3), encoded by g.2556.peg.3225.
- glycolaldehyde + H+ + NADH <-> 1,2-Ethanediol + NAD+ in the cytosol. Lactaldehyde reductase (glycolaldehyde), encoded by g.2556.peg.2419.
- (S)-malate(2-) + NADP+ -> CO2 + NADPH + pyruvate in the cytosol. Malic Enzyme (NADP) (EC 1.1.1.40), encoded by g.2556.peg.2863.
- glycerone + Phosphoenolpyruvate -> Dihydroxyacetone phosphate + pyruvate in the cytosol. Dihydroxyacetone phosphotransferase (EC 2.7.1.121), encoded by g.2556.peg.943 or g.2556.peg.943 or g.2556.peg.943 or g.2556.peg.839 or g.2556.peg.943 or g.2556.peg.209.
- Dihydroxyacetone phosphate -> methylglyoxal + phosphate in the cytosol. Methylglyoxal Synthase (EC 4.2.3.3), encoded by g.2556.peg.956.
- Reduced glutathione + methylglyoxal -> (R)-S-lactoylglutathionate(1-) in the cytosol. Lactoylglutathione Lyase (EC 4.4.1.5), encoded by g.2556.peg.1487.
- H2O + (R)-S-lactoylglutathionate(1-) -> Reduced glutathione + H+ + (R)-lactate in the cytosol. Hydroxyacylglutathione Hydrolase (EC 3.1.2.6), encoded by g.2556.peg.1710.
- 2 Ferricytochrome c + (R)-lactate -> 2 Ferrocytochrome C + 2 H+ + pyruvate in the cytosol. D-Lactate dehydrogenase irreversible, encoded by g.2556.peg.1894 or g.2556.peg.1258.
- (R)-lactate + Ubiquinone-8 -> pyruvate + Ubiquinol-8 in the cytosol. D-lactate dehydrogenase, encoded by g.2556.peg.1258 or g.2556.peg.1894.
- CO2 + H2O + Phosphoenolpyruvate -> H+ + Oxaloacetate + phosphate in the cytosol. phosphoenolpyruvate carboxylase (EC 4.1.1.31), encoded by g.2556.peg.4870.
- Oxaloacetate + Diphosphate -> CO2 + Phosphoenolpyruvate + phosphate in the cytosol. Pyrophosphate:oxaloacetate carboxy-lyase (transphosphorylating), encoded by g.2556.peg.2464.

Genes: g.2556.peg.222, g.2556.peg.1859, g.2556.peg.2159, g.2556.peg.2981, g.2556.peg.3951, g.2556.peg.315, 591020.3.peg.665, 591020.3.peg.666, g.2556.peg.4739, g.2556.peg.1050, g.2556.peg.3988, g.2556.peg.943, g.2556.peg.839, g.2556.peg.209, g.2556.peg.1894, g.2556.peg.1258, g.2556.peg.1710, g.2556.peg.4155, g.2556.peg.3860, g.2556.peg.1385, g.2556.peg.2419, g.2556.peg.1487, g.2556.peg.3225, g.2556.peg.2863, g.2556.peg.956, g.2556.peg.603, g.2556.peg.4272, g.2556.peg.3571, g.2556.peg.2366, g.2556.peg.5265, g.2556.peg.5333, g.2556.peg.4503, g.2556.peg.535, g.2556.peg.1209, g.2556.peg.5353, g.2556.peg.4870, g.2556.peg.4978, g.2556.peg.2464, g.2556.peg.2846